Metabolic pathways - Limnobacter profundi (part 2 of 7)
KEGG pathway limn01100
Organism: Limnobacter profundi (Prokaryotes > Bacteria > Betaproteobacteria > Limnobacter)
Derived from the reference map by orthology, which does not show that the pathway is active here.

Citrate cycle (TCA cycle, Krebs cycle) (module M00009, complete in this genome):
Step 2: Citrate <=> Isocitrate. Citrate <=> cis-Aconitate + H2O (R01325, EC 4.2.1.3). Catalysed by aconitate hydratase: acnA (HKT17_09280); aconitate hydratase 2 / 2-methylisocitrate dehydratase: acnB (HKT17_09255). Then: Isocitrate <=> cis-Aconitate + H2O (R01900, EC 4.2.1.3). Catalysed by aconitate hydratase: acnA; aconitate hydratase 2 / 2-methylisocitrate dehydratase: acnB. Alternatively: Citrate <=> Isocitrate (R01324, EC 4.2.1.3). Catalysed by aconitate hydratase: acnA; aconitate hydratase 2 / 2-methylisocitrate dehydratase: acnB.
Step 3: Isocitrate <=> 2-Oxoglutarate. Isocitrate + NADP+ <=> Oxalosuccinate + NADPH + H+ (R01899, EC 1.1.1.42). Catalysed by isocitrate dehydrogenase: icd (HKT17_10845). Then: Oxalosuccinate <=> 2-Oxoglutarate + CO2 (R00268, EC 1.1.1.42). Catalysed by isocitrate dehydrogenase: icd. Alternatively: Isocitrate + NADP+ <=> 2-Oxoglutarate + CO2 + NADPH + H+ (R00267, EC 1.1.1.42). Catalysed by isocitrate dehydrogenase: icd.
Step 4: 2-Oxoglutarate + Enzyme N6-(lipoyl)lysine => [Dihydrolipoyllysine-residue succinyltransferase] S-succinyldihydrolipoyllysine. 2-Oxoglutarate + Thiamin diphosphate <=> 3-Carboxy-1-hydroxypropyl-ThPP + CO2 (R00621, EC 1.2.4.2). Catalysed by 2-oxoglutarate dehydrogenase E1 component: HKT17_09120. Then: 3-Carboxy-1-hydroxypropyl-ThPP + Enzyme N6-(lipoyl)lysine <=> [Dihydrolipoyllysine-residue succinyltransferase] S-succinyldihydrolipoyllysine + Thiamin diphosphate (R03316, EC 1.2.4.2). Catalysed by 2-oxoglutarate dehydrogenase E1 component: HKT17_09120. Alternatively: 2-Oxoglutarate + Enzyme N6-(lipoyl)lysine <=> [Dihydrolipoyllysine-residue succinyltransferase] S-succinyldihydrolipoyllysine + CO2 (R01700, EC 1.2.4.2). Catalysed by 2-oxoglutarate dehydrogenase E1 component: HKT17_09120.
Step 5: [Dihydrolipoyllysine-residue succinyltransferase] S-succinyldihydrolipoyllysine => Succinyl-CoA + Enzyme N6-(dihydrolipoyl)lysine. Succinyl-CoA + Enzyme N6-(dihydrolipoyl)lysine <=> CoA + [Dihydrolipoyllysine-residue succinyltransferase] S-succinyldihydrolipoyllysine (R02570, EC 2.3.1.61). Catalysed by 2-oxoglutarate dehydrogenase E2 component (dihydrolipoamide succinyltransferase): odhB (HKT17_09115).
Step 6: Enzyme N6-(dihydrolipoyl)lysine <=> Enzyme N6-(lipoyl)lysine. Enzyme N6-(dihydrolipoyl)lysine + NAD+ <=> Enzyme N6-(lipoyl)lysine + NADH + H+ (R07618, EC 1.8.1.4). Catalysed by dihydrolipoyl dehydrogenase: lpdA (HKT17_06380), lpdA (HKT17_09110).
Step 7: Succinyl-CoA <=> Succinate. ATP + Succinate + CoA <=> ADP + Orthophosphate + Succinyl-CoA (R00405, EC 6.2.1.5). Catalysed by succinyl-CoA synthetase alpha subunit: sucD (HKT17_11450); succinyl-CoA synthetase beta subunit: sucC (HKT17_11455).
Step 8: Succinate <=> Fumarate. Quinone + Succinate <=> Hydroquinone + Fumarate (R02164, EC 1.3.5.1). Catalysed by succinate dehydrogenase flavoprotein subunit: HKT17_09145; succinate dehydrogenase iron-sulfur subunit: HKT17_09140; succinate dehydrogenase cytochrome b subunit: sdhC (HKT17_09155); succinate dehydrogenase membrane anchor subunit: sdhD (HKT17_09150).
Step 9: Fumarate <=> (S)-Malate. (S)-Malate <=> Fumarate + H2O (R01082, EC 4.2.1.2). Catalysed by fumarate hydratase, class I: HKT17_10690.
Step 10: (S)-Malate <=> Oxaloacetate. (S)-Malate + NAD+ <=> Oxaloacetate + NADH + H+ (R00342, EC 1.1.1.37). Catalysed by malate dehydrogenase: HKT17_09165.

Valine/isoleucine biosynthesis, pyruvate => valine / 2-oxobutanoate => isoleucine (module M00019, complete in this genome):
Step 1: Pyruvate <=> (S)-2-Acetolactate. (S)-2-Acetolactate + CO2 <=> 2 Pyruvate (R00226, EC 2.2.1.6). Catalysed by acetolactate synthase I/II/III large subunit: HKT17_05785, HKT17_14265; acetolactate synthase I/III small subunit: ilvN (HKT17_05790).
Step 2: (S)-2-Acetolactate <=> 3-Hydroxy-3-methyl-2-oxobutanoic acid (R05071, EC 1.1.1.86). Catalysed by ketol-acid reductoisomerase: ilvC (HKT17_05795).
Step 3: 3-Hydroxy-3-methyl-2-oxobutanoic acid => (R)-2,3-Dihydroxy-3-methylbutanoate. (R)-2,3-Dihydroxy-3-methylbutanoate + NADP+ <=> 3-Hydroxy-3-methyl-2-oxobutanoic acid + NADPH + H+ (R04440, EC 1.1.1.86). Catalysed by ketol-acid reductoisomerase: ilvC.
  Alternative to steps 2-3: (S)-2-Acetolactate => (R)-2,3-Dihydroxy-3-methylbutanoate. (R)-2,3-Dihydroxy-3-methylbutanoate + NADP+ <=> (S)-2-Acetolactate + NADPH + H+ (R04439, EC 1.1.1.86). Catalysed by ketol-acid reductoisomerase: ilvC.
Step 4: (R)-2,3-Dihydroxy-3-methylbutanoate <=> 3-Methyl-2-oxobutanoic acid. (R)-2,3-Dihydroxy-3-methylbutanoate <=> 3-Methyl-2-oxobutanoic acid + H2O (R04441, EC 4.2.1.9). Catalysed by dihydroxy-acid dehydratase: ilvD (HKT17_09450).
Step 5: 3-Methyl-2-oxobutanoic acid <=> L-Valine. L-Valine + 2-Oxoglutarate <=> 3-Methyl-2-oxobutanoic acid + L-Glutamate (R01214, EC 2.6.1.42). Catalysed by branched-chain amino acid aminotransferase: HKT17_02420.
Step 6: New starting compound: 2-Oxobutanoate <=> (S)-2-Aceto-2-hydroxybutanoate. Pyruvate + 2-Oxobutanoate <=> (S)-2-Aceto-2-hydroxybutanoate + CO2 (R08648, EC 2.2.1.6). Catalysed by acetolactate synthase I/II/III large subunit: HKT17_05785, HKT17_14265; acetolactate synthase I/III small subunit: ilvN.
Step 7: (S)-2-Aceto-2-hydroxybutanoate <=> (R)-3-Hydroxy-3-methyl-2-oxopentanoate (R05069, EC 1.1.1.86). Catalysed by ketol-acid reductoisomerase: ilvC.
Step 8: (R)-3-Hydroxy-3-methyl-2-oxopentanoate => (R)-2,3-Dihydroxy-3-methylpentanoate. (R)-2,3-Dihydroxy-3-methylpentanoate + NADP+ <=> (R)-3-Hydroxy-3-methyl-2-oxopentanoate + NADPH + H+ (R05068, EC 1.1.1.86). Catalysed by ketol-acid reductoisomerase: ilvC.
Step 9: (R)-2,3-Dihydroxy-3-methylpentanoate <=> (S)-3-Methyl-2-oxopentanoic acid. (R)-2,3-Dihydroxy-3-methylpentanoate <=> (S)-3-Methyl-2-oxopentanoic acid + H2O (R05070, EC 4.2.1.9). Catalysed by dihydroxy-acid dehydratase: ilvD.
Step 10: (S)-3-Methyl-2-oxopentanoic acid <=> L-Isoleucine. L-Isoleucine + 2-Oxoglutarate <=> (S)-3-Methyl-2-oxopentanoic acid + L-Glutamate (R02199, EC 2.6.1.42). Catalysed by branched-chain amino acid aminotransferase: HKT17_02420.

Histidine biosynthesis, PRPP => histidine (module M00026, complete in this genome):
Step 1: 5-Phospho-alpha-D-ribose 1-diphosphate <=> 1-(5-Phospho-D-ribosyl)-ATP. 1-(5-Phospho-D-ribosyl)-ATP + Diphosphate <=> ATP + 5-Phospho-alpha-D-ribose 1-diphosphate (R01071, EC 2.4.2.17). Catalysed by ATP phosphoribosyltransferase: HKT17_13560; ATP phosphoribosyltransferase regulatory subunit: HKT17_09625.
Step 2: 1-(5-Phospho-D-ribosyl)-ATP <=> Phosphoribosyl-AMP. 1-(5-Phospho-D-ribosyl)-ATP + H2O <=> Phosphoribosyl-AMP + Diphosphate (R04035, EC 3.6.1.31). Catalysed by phosphoribosyl-ATP pyrophosphohydrolase: HKT17_13520.
Step 3: Phosphoribosyl-AMP <=> 5-(5-Phospho-D-ribosylaminoformimino)-1-(5-phosphoribosyl)-imidazole-4-carboxamide. Phosphoribosyl-AMP + H2O <=> 5-(5-Phospho-D-ribosylaminoformimino)-1-(5-phosphoribosyl)-imidazole-4-carboxamide (R04037, EC 3.5.4.19). Catalysed by phosphoribosyl-AMP cyclohydrolase: hisI (HKT17_13525).
Step 4: 5-(5-Phospho-D-ribosylaminoformimino)-1-(5-phosphoribosyl)-imidazole-4-carboxamide <=> N-(5'-Phospho-D-1'-ribulosylformimino)-5-amino-1-(5''-phospho-D-ribosyl)-4-imidazolecarboxamide (R04640, EC 5.3.1.16). Catalysed by phosphoribosylformimino-5-aminoimidazole carboxamide ribotide isomerase: hisA (HKT17_13535).
Step 5: N-(5'-Phospho-D-1'-ribulosylformimino)-5-amino-1-(5''-phospho-D-ribosyl)-4-imidazolecarboxamide <=> D-erythro-1-(Imidazol-4-yl)glycerol 3-phosphate. N-(5'-Phospho-D-1'-ribulosylformimino)-5-amino-1-(5''-phospho-D-ribosyl)-4-imidazolecarboxamide + L-Glutamine <=> D-erythro-1-(Imidazol-4-yl)glycerol 3-phosphate + 1-(5'-Phosphoribosyl)-5-amino-4-imidazolecarboxamide + L-Glutamate (R04558, EC 4.3.2.10). Catalysed by imidazole glycerol-phosphate synthase subunit HisF: hisF (HKT17_13530); imidazole glycerol-phosphate synthase subunit HisH: hisH (HKT17_13540).
Step 6: D-erythro-1-(Imidazol-4-yl)glycerol 3-phosphate <=> 3-(Imidazol-4-yl)-2-oxopropyl phosphate. D-erythro-1-(Imidazol-4-yl)glycerol 3-phosphate <=> 3-(Imidazol-4-yl)-2-oxopropyl phosphate + H2O (R03457, EC 4.2.1.19). Catalysed by imidazoleglycerol-phosphate dehydratase: hisB (HKT17_13545).
Step 7: 3-(Imidazol-4-yl)-2-oxopropyl phosphate <=> L-Histidinol phosphate. L-Histidinol phosphate + 2-Oxoglutarate <=> 3-(Imidazol-4-yl)-2-oxopropyl phosphate + L-Glutamate (R03243, EC 2.6.1.9). Catalysed by histidinol-phosphate aminotransferase: HKT17_11125, HKT17_13550.
Step 8: L-Histidinol phosphate <=> L-Histidinol. L-Histidinol phosphate + H2O <=> L-Histidinol + Orthophosphate (R03013, EC 3.1.3.15). Catalysed by histidinol-phosphatase: HKT17_11595.
Step 9: L-Histidinol <=> L-Histidinal. L-Histidinol + NAD+ <=> L-Histidinal + NADH + H+ (R03012, EC 1.1.1.23). Catalysed by histidinol dehydrogenase: hisD (HKT17_13555).
Step 10: L-Histidinal <=> L-Histidine. L-Histidinal + H2O + NAD+ <=> L-Histidine + NADH + H+ (R01163, EC 1.1.1.23). Catalysed by histidinol dehydrogenase: hisD.

Heme biosynthesis, plants and bacteria, glutamate => heme (module M00121, complete in this genome):
Step 1: L-Glutamate <=> L-Glutamyl-tRNA(Glu). tRNA(Glu) + L-Glutamate + ATP <=> L-Glutamyl-tRNA(Glu) + Diphosphate + AMP (R05578, EC 6.1.1.17). Catalysed by glutamyl-tRNA synthetase: gltX (HKT17_05515).
Step 2: L-Glutamyl-tRNA(Glu) <=> (S)-4-Amino-5-oxopentanoate. L-Glutamyl-tRNA(Glu) + NADPH + H+ <=> (S)-4-Amino-5-oxopentanoate + tRNA(Glu) + NADP+ (R04109, EC 1.2.1.70). Catalysed by glutamyl-tRNA reductase: HKT17_13430.
Step 3: (S)-4-Amino-5-oxopentanoate <=> 5-Aminolevulinate. 5-Aminolevulinate <=> (S)-4-Amino-5-oxopentanoate (R02272, EC 5.4.3.8). Catalysed by glutamate-1-semialdehyde 2,1-aminomutase: hemL (HKT17_02825), HKT17_08350.
Step 4: 5-Aminolevulinate <=> Porphobilinogen. 2 5-Aminolevulinate <=> Porphobilinogen + 2 H2O (R00036, EC 4.2.1.24). Catalysed by porphobilinogen synthase: hemB (HKT17_01965).
Step 5: Porphobilinogen <=> Hydroxymethylbilane. 4 Porphobilinogen + H2O <=> Hydroxymethylbilane + 4 Ammonia (R00084, EC 2.5.1.61). Catalysed by hydroxymethylbilane synthase: hemC (HKT17_08025).
Step 6: Hydroxymethylbilane <=> Uroporphyrinogen III. Hydroxymethylbilane <=> Uroporphyrinogen III + H2O (R03165, EC 4.2.1.75). Catalysed by uroporphyrinogen III methyltransferase / synthase: HKT17_08020.
Step 7: Uroporphyrinogen III <=> Coproporphyrinogen III. Uroporphyrinogen III <=> Coproporphyrinogen III + 4 CO2 (R03197, EC 4.1.1.37). Catalysed by uroporphyrinogen decarboxylase: HKT17_15300.
Step 8: Coproporphyrinogen III <=> Protoporphyrinogen IX. Coproporphyrinogen III + Oxygen <=> Protoporphyrinogen IX + 2 CO2 + 2 H2O (R03220, EC 1.3.3.3). Catalysed by coproporphyrinogen III oxidase: hemF (HKT17_02700).
Step 9: Protoporphyrinogen IX <=> Protoporphyrin. Protoporphyrinogen IX + 3 Acceptor <=> Protoporphyrin + 3 Reduced acceptor (R12605, EC 1.3.99.-). Catalysed by protoporphyrinogen IX oxidase: HKT17_11000.
Step 10: Protoporphyrin <=> Heme. Protoporphyrin + Fe2+ <=> Heme + 2 H+ (R00310, EC 4.98.1.1). Catalysed by protoporphyrin/coproporphyrin ferrochelatase: HKT17_09390.

Pimeloyl-ACP biosynthesis, BioC-BioH pathway, malonyl-ACP => pimeloyl-ACP (module M00572, complete in this genome):
Step 1: Malonyl-[acyl-carrier protein] <=> Malonyl-[acp] methyl ester. S-Adenosyl-L-methionine + Malonyl-[acyl-carrier protein] <=> S-Adenosyl-L-homocysteine + Malonyl-[acp] methyl ester (R09543, EC 2.1.1.197). Catalysed by malonyl-CoA O-methyltransferase: HKT17_02660, HKT17_14420.
Step 2: Malonyl-[acp] methyl ester <=> 3-Ketoglutaryl-[acp] methyl ester. Malonyl-[acp] methyl ester + Malonyl-[acyl-carrier protein] <=> 3-Ketoglutaryl-[acp] methyl ester + CO2 + Acyl-carrier protein (R10115, EC 2.3.1.179). Catalysed by 3-oxoacyl-[acyl-carrier-protein] synthase II: fabF.
Step 3: 3-Ketoglutaryl-[acp] methyl ester <=> 3-Hydroxyglutaryl-[acp] methyl ester. 3-Ketoglutaryl-[acp] methyl ester + NADPH + H+ <=> 3-Hydroxyglutaryl-[acp] methyl ester + NADP+ (R10116, EC 1.1.1.100). Catalysed by 3-oxoacyl-[acyl-carrier protein] reductase: fabG, HKT17_10725.
Step 4: 3-Hydroxyglutaryl-[acp] methyl ester <=> Enoylglutaryl-[acp] methyl ester. 3-Hydroxyglutaryl-[acp] methyl ester <=> Enoylglutaryl-[acp] methyl ester + H2O (R10117, EC 4.2.1.59). Catalysed by 3-hydroxyacyl-[acyl-carrier-protein] dehydratase: fabZ.
Step 5: Enoylglutaryl-[acp] methyl ester <=> Glutaryl-[acp] methyl ester. Enoylglutaryl-[acp] methyl ester + NADPH + H+ <=> Glutaryl-[acp] methyl ester + NADP+ (R10118, EC 1.3.1.10). Catalysed by enoyl-[acyl-carrier protein] reductase I: fabI.
Step 6: Glutaryl-[acp] methyl ester <=> 3-Ketopimeloyl-[acp] methyl ester. Glutaryl-[acp] methyl ester + Malonyl-[acyl-carrier protein] <=> 3-Ketopimeloyl-[acp] methyl ester + CO2 + Acyl-carrier protein (R10119, EC 2.3.1.179). Catalysed by 3-oxoacyl-[acyl-carrier-protein] synthase II: fabF.
Step 7: 3-Ketopimeloyl-[acp] methyl ester <=> 3-Hydroxypimeloyl-[acp] methyl ester. 3-Ketopimeloyl-[acp] methyl ester + NADPH + H+ <=> 3-Hydroxypimeloyl-[acp] methyl ester + NADP+ (R10120, EC 1.1.1.100). Catalysed by 3-oxoacyl-[acyl-carrier protein] reductase: fabG, HKT17_10725.
Step 8: 3-Hydroxypimeloyl-[acp] methyl ester <=> Enoylpimeloyl-[acp] methyl ester. 3-Hydroxypimeloyl-[acp] methyl ester <=> Enoylpimeloyl-[acp] methyl ester + H2O (R10121, EC 4.2.1.59). Catalysed by 3-hydroxyacyl-[acyl-carrier-protein] dehydratase: fabZ.
Step 9: Enoylpimeloyl-[acp] methyl ester <=> Pimeloyl-[acyl-carrier protein] methyl ester. Enoylpimeloyl-[acp] methyl ester + NADPH + H+ <=> Pimeloyl-[acyl-carrier protein] methyl ester + NADP+ (R10122, EC 1.3.1.10). Catalysed by enoyl-[acyl-carrier protein] reductase I: fabI.
Step 10: Pimeloyl-[acyl-carrier protein] methyl ester <=> Pimeloyl-[acyl-carrier protein]. Pimeloyl-[acyl-carrier protein] methyl ester + H2O <=> Pimeloyl-[acyl-carrier protein] + Methanol (R09725, EC 3.1.1.85). Catalysed by pimeloyl-[acyl-carrier protein] methyl ester esterase: HKT17_02665.

Gluconeogenesis, oxaloacetate => fructose-6P (module M00003, complete in this genome):
Step 1: Oxaloacetate <=> Phosphoenolpyruvate. GTP + Oxaloacetate <=> GDP + Phosphoenolpyruvate + CO2 (R00431, EC 4.1.1.32). Catalysed by phosphoenolpyruvate carboxykinase (GTP): HKT17_15395. Alternatively: ITP + Oxaloacetate <=> IDP + Phosphoenolpyruvate + CO2 (R00726, EC 4.1.1.32). Catalysed by phosphoenolpyruvate carboxykinase (GTP): HKT17_15395.
Step 2: Phosphoenolpyruvate <=> 2-Phospho-D-glycerate. 2-Phospho-D-glycerate <=> Phosphoenolpyruvate + H2O (R00658, EC 4.2.1.11). Catalysed by enolase 1/2/3: eno (HKT17_05955).
Step 3: 2-Phospho-D-glycerate <=> 3-Phospho-D-glycerate (R01518, EC 5.4.2.11). Catalysed by 2,3-bisphosphoglycerate-dependent phosphoglycerate mutase: gpmA (HKT17_14455); 2,3-bisphosphoglycerate-dependent phosphoglycerate mutase: HKT17_11850.
Step 4: 3-Phospho-D-glycerate <=> 3-Phospho-D-glyceroyl phosphate. ATP + 3-Phospho-D-glycerate <=> ADP + 3-Phospho-D-glyceroyl phosphate (R01512, EC 2.7.2.3). Catalysed by phosphoglycerate kinase: HKT17_11660.
Step 5: 3-Phospho-D-glyceroyl phosphate <=> D-Glyceraldehyde 3-phosphate. D-Glyceraldehyde 3-phosphate + Orthophosphate + NAD+ <=> 3-Phospho-D-glyceroyl phosphate + NADH + H+ (R01061, EC 1.2.1.12). Catalysed by glyceraldehyde 3-phosphate dehydrogenase (phosphorylating): gap (HKT17_11675).
Step 6: D-Glyceraldehyde 3-phosphate <=> Glycerone phosphate (R01015, EC 5.3.1.1). Catalysed by triosephosphate isomerase (TIM): HKT17_05835.
Step 7: Glycerone phosphate + D-Glyceraldehyde 3-phosphate <=> D-Fructose 1,6-bisphosphate. D-Fructose 1,6-bisphosphate <=> Glycerone phosphate + D-Glyceraldehyde 3-phosphate (R01068, EC 4.1.2.13). Catalysed by fructose-bisphosphate aldolase, class II: HKT17_11650.
Step 8: D-Fructose 1,6-bisphosphate <=> D-Fructose 6-phosphate. D-Fructose 1,6-bisphosphate + H2O <=> D-Fructose 6-phosphate + Orthophosphate (R00762, EC 3.1.3.11). Catalysed by fructose-1,6-bisphosphatase I: HKT17_11430.

Ubiquinone biosynthesis, prokaryotes, chorismate (+ polyprenyl-PP) => ubiquinol (module M00117, complete in this genome):
Step 1: Chorismate <=> 4-Hydroxybenzoate. 4-Hydroxybenzoate + Pyruvate <=> Chorismate (R01302, EC 4.1.3.40). Catalysed by chorismate lyase: HKT17_12600.
Step 2: 4-Hydroxybenzoate + all-trans-Polyprenyl diphosphate <=> 4-Hydroxy-3-polyprenylbenzoate. all-trans-Polyprenyl diphosphate + 4-Hydroxybenzoate <=> 4-Hydroxy-3-polyprenylbenzoate + Diphosphate (R05000, EC 2.5.1.39). Catalysed by 4-hydroxybenzoate polyprenyltransferase: ubiA (HKT17_11030).
Step 3: 4-Hydroxy-3-polyprenylbenzoate <=> 2-Polyprenylphenol. 2-Polyprenylphenol + CO2 <=> 4-Hydroxy-3-polyprenylbenzoate (R04985, EC 4.1.1.98). Catalysed by 4-hydroxy-3-polyprenylbenzoate decarboxylase: HKT17_11920; flavin prenyltransferase: HKT17_13450.
Step 4: 2-Polyprenylphenol <=> 2-Polyprenyl-6-hydroxyphenol. 2-Polyprenylphenol + NADPH + H+ + Oxygen <=> 2-Polyprenyl-6-hydroxyphenol + NADP+ + H2O (R08768, EC 1.14.13.240). Catalysed by 2-polyprenylphenol 6-hydroxylase: HKT17_13145.
Step 5: 2-Polyprenyl-6-hydroxyphenol <=> 2-Polyprenyl-6-methoxyphenol. 2-Polyprenyl-6-hydroxyphenol + S-Adenosyl-L-methionine <=> 2-Polyprenyl-6-methoxyphenol + S-Adenosyl-L-homocysteine (R08769, EC 2.1.1.222). Catalysed by 2-polyprenyl-6-hydroxyphenyl methylase / 3-demethylubiquinone-9 3-methyltransferase: ubiG (HKT17_11155).
Step 6: 2-Polyprenyl-6-methoxyphenol <=> 2-Methoxy-6-all-trans-polyprenyl-1,4-benzoquinol. 2-Polyprenyl-6-methoxyphenol + Oxygen <=> 2-Methoxy-6-all-trans-polyprenyl-1,4-benzoquinol + H2O (R12658, EC 1.14.13.-). Catalysed by 2-octaprenyl-6-methoxyphenol hydroxylase: HKT17_12045.
Step 7: 2-Methoxy-6-all-trans-polyprenyl-1,4-benzoquinol <=> 5-Methoxy-2-methyl-3-(all-trans-polyprenyl)benzene-1,4-diol. S-Adenosyl-L-methionine + 2-Methoxy-6-all-trans-polyprenyl-1,4-benzoquinol <=> S-Adenosyl-L-homocysteine + 5-Methoxy-2-methyl-3-(all-trans-polyprenyl)benzene-1,4-diol (R09737, EC 2.1.1.201). Catalysed by demethylmenaquinone methyltransferase / 2-methoxy-6-polyprenyl-1,4-benzoquinol methylase: ubiE (HKT17_03515).
Step 8: 5-Methoxy-2-methyl-3-(all-trans-polyprenyl)benzene-1,4-diol <=> 3-Demethylubiquinol. 5-Methoxy-2-methyl-3-(all-trans-polyprenyl)benzene-1,4-diol + Reduced acceptor + Oxygen <=> 3-Demethylubiquinol + Acceptor + H2O (R12067, EC 1.14.99.60). Catalysed by 3-demethoxyubiquinol 3-hydroxylase: HKT17_09980, coq7 (HKT17_11515).
Step 9: 3-Demethylubiquinol <=> Ubiquinol. S-Adenosyl-L-methionine + 3-Demethylubiquinol <=> S-Adenosyl-L-homocysteine + Ubiquinol (R12657, EC 2.1.1.64). Catalysed by 2-polyprenyl-6-hydroxyphenyl methylase / 3-demethylubiquinone-9 3-methyltransferase: ubiG.

Deoxyribonucleotide biosynthesis, ADP/GDP/CDP/UDP => dATP/dGTP/dCTP/dUTP (module M00053, complete in this genome):
Step 1: ADP <=> dADP. dADP + Thioredoxin disulfide + H2O <=> Thioredoxin + ADP (R02017, EC 1.17.4.1). Catalysed by ribonucleoside-diphosphate reductase alpha chain: HKT17_12780; ribonucleoside-diphosphate reductase beta chain: HKT17_12775.
Step 2: dADP <=> dATP. ATP + dADP <=> ADP + dATP (R01137, EC 2.7.4.6). Catalysed by nucleoside-diphosphate kinase: ndk (HKT17_06825).
Step 3: New starting compound: GDP <=> dGDP. dGDP + Thioredoxin disulfide + H2O <=> GDP + Thioredoxin (R02019, EC 1.17.4.1). Catalysed by ribonucleoside-diphosphate reductase alpha chain: HKT17_12780; ribonucleoside-diphosphate reductase beta chain: HKT17_12775.
Step 4: dGDP <=> dGTP. ATP + dGDP <=> ADP + dGTP (R01857, EC 2.7.4.6). Catalysed by nucleoside-diphosphate kinase: ndk.
Step 5: New starting compound: CDP <=> dCDP. dCDP + Thioredoxin disulfide + H2O <=> Thioredoxin + CDP (R02024, EC 1.17.4.1). Catalysed by ribonucleoside-diphosphate reductase alpha chain: HKT17_12780; ribonucleoside-diphosphate reductase beta chain: HKT17_12775.
Step 6: dCDP <=> dCTP. ATP + dCDP <=> ADP + dCTP (R02326, EC 2.7.4.6). Catalysed by nucleoside-diphosphate kinase: ndk.
Step 7: New starting compound: UDP <=> dUDP. dUDP + Thioredoxin disulfide + H2O <=> Thioredoxin + UDP (R02018, EC 1.17.4.1). Catalysed by ribonucleoside-diphosphate reductase alpha chain: HKT17_12780; ribonucleoside-diphosphate reductase beta chain: HKT17_12775.
Step 8: dUDP <=> dUTP. ATP + dUDP <=> ADP + dUTP (R02331, EC 2.7.4.6). Catalysed by nucleoside-diphosphate kinase: ndk.

PreQ1 biosynthesis, GTP => 7-Aminomethyl-7-deazaguanine (module M00988, complete in this genome):
Step 1: GTP <=> Formamidopyrimidine nucleoside triphosphate. Reaction R00428 (HKT17_03420, HKT17_10910), as in step 1 of module M00126.
Step 2: Formamidopyrimidine nucleoside triphosphate <=> 2,5-Diaminopyrimidine nucleoside triphosphate. Reaction R05046 (HKT17_03420, HKT17_10910), as in step 2 of module M00126.
Step 3: 2,5-Diaminopyrimidine nucleoside triphosphate <=> 2,5-Diamino-6-(5'-triphosphoryl-3',4'-trihydroxy-2'-oxopentyl)-amino-4-oxopyrimidine. Reaction R05048 (HKT17_03420, HKT17_10910), as in step 3 of module M00126.
Step 4: 2,5-Diamino-6-(5'-triphosphoryl-3',4'-trihydroxy-2'-oxopentyl)-amino-4-oxopyrimidine <=> 7,8-Dihydroneopterin 3'-triphosphate. Reaction R04639 (HKT17_03420, HKT17_10910), as in step 4 of module M00126.
Step 5: 7,8-Dihydroneopterin 3'-triphosphate <=> 6-Carboxy-5,6,7,8-tetrahydropterin. 7,8-Dihydroneopterin 3'-triphosphate + H2O <=> 6-Carboxy-5,6,7,8-tetrahydropterin + Acetaldehyde + Triphosphate (R09959, EC 4.1.2.50). Catalysed by 6-pyruvoyltetrahydropterin/6-carboxytetrahydropterin synthase: HKT17_02890.
Step 6: 6-Carboxy-5,6,7,8-tetrahydropterin <=> 7-Carboxy-7-carbaguanine. 6-Carboxy-5,6,7,8-tetrahydropterin <=> 7-Carboxy-7-carbaguanine + Ammonia (R10002, EC 4.3.99.3). Catalysed by 7-carboxy-7-deazaguanine synthase: queE (HKT17_02885).
Step 7: 7-Carboxy-7-carbaguanine <=> 7-Cyano-7-carbaguanine. 2 ATP + Ammonia + 7-Carboxy-7-carbaguanine <=> 2 AMP + 2 Diphosphate + 7-Cyano-7-carbaguanine (R09978, EC 6.3.4.20). Catalysed by 7-cyano-7-deazaguanine synthase: queC (HKT17_09335).
Step 8: 7-Cyano-7-carbaguanine <=> 7-Aminomethyl-7-carbaguanine. 7-Aminomethyl-7-carbaguanine + 2 NADP+ <=> 7-Cyano-7-carbaguanine + 2 NADPH + 2 H+ (R07605, EC 1.7.1.13). Catalysed by 7-cyano-7-deazaguanine reductase: queF (HKT17_07895).

Methylcitrate cycle (module M00982, complete in this genome):
Step 1: Oxaloacetate + Propanoyl-CoA <=> 2-Methylcitrate. 2-Methylcitrate + CoA <=> Propanoyl-CoA + Oxaloacetate + H2O (R00931, EC 2.3.3.5). Catalysed by 2-methylcitrate synthase: prpC.
Step 2: 2-Methylcitrate <=> 2-Methyl-trans-aconitate. 2-Methylcitrate <=> 2-Methyl-trans-aconitate + H2O (R11263, EC 4.2.1.117). Catalysed by 2-methylcitrate dehydratase (2-methyl-trans-aconitate forming): acnD (HKT17_09230).
Step 3: 2-Methyl-trans-aconitate <=> (Z)-But-2-ene-1,2,3-tricarboxylate (R11264, EC 5.3.3.-). Catalysed by 2-methylaconitate isomerase: prpF (HKT17_09235).
Step 4: (Z)-But-2-ene-1,2,3-tricarboxylate <=> (2S,3R)-3-Hydroxybutane-1,2,3-tricarboxylate. (2S,3R)-3-Hydroxybutane-1,2,3-tricarboxylate <=> (Z)-But-2-ene-1,2,3-tricarboxylate + H2O (R04425, EC 4.2.1.99). Catalysed by aconitate hydratase 2 / 2-methylisocitrate dehydratase: acnB; aconitate hydratase A / 2-methylisocitrate dehydratase: acnA.
Step 5: (2S,3R)-3-Hydroxybutane-1,2,3-tricarboxylate <=> Succinate. (2S,3R)-3-Hydroxybutane-1,2,3-tricarboxylate <=> Pyruvate + Succinate (R00409, EC 4.1.3.30). Catalysed by isocitrate/methylisocitrate lyase: aceA (HKT17_05105); methylisocitrate lyase: prpB (HKT17_09220).
Step 6: Succinate <=> Fumarate. Reaction R02164 (HKT17_09145, HKT17_09140, sdhC, sdhD), as in step 8 of module M00009.
Step 7: Fumarate <=> (S)-Malate. Reaction R01082 (HKT17_10690), as in step 9 of module M00009.
Step 8: (S)-Malate <=> Oxaloacetate. Reaction R00342 (HKT17_09165), as in step 10 of module M00009.

Shikimate pathway, phosphoenolpyruvate + erythrose-4P => chorismate (module M00022, complete in this genome):
Step 1: Phosphoenolpyruvate + D-Erythrose 4-phosphate <=> 2-Dehydro-3-deoxy-D-arabino-heptonate 7-phosphate. Phosphoenolpyruvate + D-Erythrose 4-phosphate + H2O <=> 2-Dehydro-3-deoxy-D-arabino-heptonate 7-phosphate + Orthophosphate (R01826, EC 2.5.1.54). Catalysed by 3-deoxy-7-phosphoheptulonate synthase: aroG (HKT17_12550).
Step 2: 2-Dehydro-3-deoxy-D-arabino-heptonate 7-phosphate <=> 3-Dehydroquinate. 2-Dehydro-3-deoxy-D-arabino-heptonate 7-phosphate <=> 3-Dehydroquinate + Orthophosphate (R03083, EC 4.2.3.4). Catalysed by 3-dehydroquinate synthase: aroB (HKT17_02040).
Step 3: 3-Dehydroquinate <=> 3-Dehydroshikimate. 3-Dehydroquinate <=> 3-Dehydroshikimate + H2O (R03084, EC 4.2.1.10). Catalysed by 3-dehydroquinate dehydratase II: aroQ (HKT17_04495).
Step 4: 3-Dehydroshikimate <=> Shikimate. Shikimate + NADP+ <=> 3-Dehydroshikimate + NADPH + H+ (R02413, EC 1.1.1.25). Catalysed by shikimate dehydrogenase: aroE (HKT17_12585).
Step 5: Shikimate <=> Shikimate 3-phosphate. ATP + Shikimate <=> ADP + Shikimate 3-phosphate (R02412, EC 2.7.1.71). Catalysed by shikimate kinase: HKT17_02035.
Step 6: Shikimate 3-phosphate <=> 5-O-(1-Carboxyvinyl)-3-phosphoshikimate. Phosphoenolpyruvate + Shikimate 3-phosphate <=> Orthophosphate + 5-O-(1-Carboxyvinyl)-3-phosphoshikimate (R03460, EC 2.5.1.19). Catalysed by 3-phosphoshikimate 1-carboxyvinyltransferase: aroA (HKT17_11115).
Step 7: 5-O-(1-Carboxyvinyl)-3-phosphoshikimate <=> Chorismate. 5-O-(1-Carboxyvinyl)-3-phosphoshikimate <=> Chorismate + Orthophosphate (R01714, EC 4.2.3.5). Catalysed by chorismate synthase: aroC (HKT17_06880).

UDP-MurNAc biosynthesis, Fru-6P => UDP-MurNAc (module M00995, complete in this genome):
Step 1: D-Fructose 6-phosphate <=> D-Glucosamine 6-phosphate. L-Glutamine + D-Fructose 6-phosphate <=> L-Glutamate + D-Glucosamine 6-phosphate (R00768, EC 2.6.1.16). Catalysed by glutamine---fructose-6-phosphate transaminase (isomerizing): glmS (HKT17_01685).
Step 2: D-Glucosamine 6-phosphate <=> alpha-D-Glucosamine 1-phosphate. alpha-D-Glucosamine 1-phosphate <=> D-Glucosamine 6-phosphate (R02060, EC 5.4.2.10). Catalysed by phosphoglucosamine mutase: glmM (HKT17_03670).
Step 3: alpha-D-Glucosamine 1-phosphate <=> N-Acetyl-alpha-D-glucosamine 1-phosphate. Acetyl-CoA + alpha-D-Glucosamine 1-phosphate <=> CoA + N-Acetyl-alpha-D-glucosamine 1-phosphate (R05332, EC 2.3.1.157). Catalysed by bifunctional UDP-N-acetylglucosamine pyrophosphorylase / glucosamine-1-phosphate N-acetyltransferase: glmU (HKT17_01680).
Step 4: N-Acetyl-alpha-D-glucosamine 1-phosphate <=> UDP-N-acetyl-alpha-D-glucosamine. UTP + N-Acetyl-alpha-D-glucosamine 1-phosphate <=> Diphosphate + UDP-N-acetyl-alpha-D-glucosamine (R00416, EC 2.7.7.23). Catalysed by bifunctional UDP-N-acetylglucosamine pyrophosphorylase / glucosamine-1-phosphate N-acetyltransferase: glmU.
Step 5: UDP-N-acetyl-alpha-D-glucosamine <=> UDP-N-acetyl-3-(1-carboxyvinyl)-D-glucosamine. Phosphoenolpyruvate + UDP-N-acetyl-alpha-D-glucosamine <=> UDP-N-acetyl-3-(1-carboxyvinyl)-D-glucosamine + Orthophosphate (R00660, EC 2.5.1.7). Catalysed by UDP-N-acetylglucosamine 1-carboxyvinyltransferase: murA (HKT17_13565).
Step 6: UDP-N-acetyl-3-(1-carboxyvinyl)-D-glucosamine <=> UDP-N-acetylmuramate. UDP-N-acetylmuramate + NAD+ <=> UDP-N-acetyl-3-(1-carboxyvinyl)-D-glucosamine + NADH + H+ (R03191, EC 1.3.1.98). Catalysed by UDP-N-acetylmuramate dehydrogenase: murB (HKT17_11410). Alternatively: UDP-N-acetylmuramate + NADP+ <=> UDP-N-acetyl-3-(1-carboxyvinyl)-D-glucosamine + NADPH + H+ (R03192, EC 1.3.1.98). Catalysed by UDP-N-acetylmuramate dehydrogenase: murB.

Tryptophan biosynthesis, chorismate => tryptophan (module M00023, complete in this genome):
Step 1: Chorismate <=> Anthranilate. Chorismate + Ammonia <=> Anthranilate + Pyruvate + H2O (R00985, EC 4.1.3.27). Catalysed by anthranilate synthase component I: HKT17_13110; anthranilate synthase component II: HKT17_13105. Alternatively: Chorismate + L-Glutamine <=> Anthranilate + Pyruvate + L-Glutamate (R00986, EC 4.1.3.27). Catalysed by anthranilate synthase component I: HKT17_13110; anthranilate synthase component II: HKT17_13105.
Step 2: Anthranilate <=> N-(5-Phospho-D-ribosyl)anthranilate. N-(5-Phospho-D-ribosyl)anthranilate + Diphosphate <=> Anthranilate + 5-Phospho-alpha-D-ribose 1-diphosphate (R01073, EC 2.4.2.18). Catalysed by anthranilate phosphoribosyltransferase: trpD (HKT17_13100).
Step 3: N-(5-Phospho-D-ribosyl)anthranilate <=> 1-(2-Carboxyphenylamino)-1-deoxy-D-ribulose 5-phosphate (R03509, EC 5.3.1.24). Catalysed by phosphoribosylanthranilate isomerase: HKT17_06930.
Step 4: 1-(2-Carboxyphenylamino)-1-deoxy-D-ribulose 5-phosphate <=> Indoleglycerol phosphate. 1-(2-Carboxyphenylamino)-1-deoxy-D-ribulose 5-phosphate <=> Indoleglycerol phosphate + CO2 + H2O (R03508, EC 4.1.1.48). Catalysed by indole-3-glycerol phosphate synthase: trpC (HKT17_13095).
Step 5: Indoleglycerol phosphate <=> L-Tryptophan. L-Serine + Indoleglycerol phosphate <=> L-Tryptophan + D-Glyceraldehyde 3-phosphate + H2O (R02722, EC 4.2.1.20). Catalysed by tryptophan synthase alpha chain: HKT17_06940; tryptophan synthase beta chain: trpB (HKT17_06935).

Glyoxylate cycle (module M00012, complete in this genome):
Step 1: Acetyl-CoA + Oxaloacetate <=> Citrate. Reaction R00351 (HKT17_09130, prpC), as in step 1 of module M00009.
Step 2: Citrate <=> cis-Aconitate. Reaction R01325 (acnA, acnB), as in step 2 of module M00009.
Step 3: cis-Aconitate <=> Isocitrate. Reaction R01900 (acnA, acnB), as in step 2 of module M00009.
